One subsystem of (lab-lplawcfs1)-(Lactobacillus_plantarum_WCFS1_includingChargeChemForm).seqplus (SystemsBioinformatics/metadraft), a genome-scale metabolic model of Lactiplantibacillus plantarum WCFS1: 13 reactions and 21 genes.
The model file names no subsystems; reactions are grouped by the subsystem or pathway that their identifiers have in BiGG, VMH, KEGG or MetaCyc, so a group may be only a fragment of its pathway.

reaction | equation | compartment | EC | gene rule | PMID
succinyldiaminopimelate transaminase | N Succinyl LL 2 6 diaminoheptanedioate + 2 Oxoglutarate ⇌ L Glutamate + N Succinyl 2 L amino 6 oxoheptanedioate | cytosol | 2.6.1.17 | lp_0339 | -
succinyl diaminopimelate desuccinylase | H2O + N Succinyl LL 2 6 diaminoheptanedioate → Succinate + LL 2 6 Diaminoheptanedioate | cytosol | 3.5.1.18 | lp_2855 or lp_1923 | -
diaminopimelate epimerase | LL 2 6 Diaminoheptanedioate ⇌ meso 2 6 Diaminoheptanedioate | cytosol | 5.1.1.7 | lp_2185 | -
diaminopimelate decarboxylase | meso 2 6 Diaminoheptanedioate + H → CO2 + L Lysine | cytosol | 4.1.1.20 | lp_1713 | -
homoserine kinase | ATP + L Homoserine → ADP + H + O Phospho L homoserine | cytosol | 2.7.1.39 | lp_0572 | -
threonine synthase | H2O + O Phospho L homoserine → L Threonine + Phosphate | cytosol | 4.2.3.1 | lp_2758 | -
threonine aldolase | L Threonine ⇌ Acetaldehyde + Glycine | cytosol | 4.1.2.48, 4.1.2.5 | PROTEIN_ASSOCIATION: SUBSYSTEM: S_PROTEIN_CLASS: 4.1.2.5 | -
homoserine dehydrogenase NADPH | NADP+ + L Homoserine ⇌ Nicotinamide adenine dinucleotide phosphate reduced + H + L Aspartate 4 semialdehyde | cytosol | 1.1.1.3 | lp_0571 or lp_2535 | -
aspartate semialdehyde dehydrogenase | Phosphate + NADP+ + L Aspartate 4 semialdehyde ⇌ Nicotinamide adenine dinucleotide phosphate reduced + 4 Phospho L aspartate + H | cytosol | 1.2.1.11 | lp_1346 or lp_2570 | -
aspartate kinase | ATP + L Aspartate ⇌ ADP + 4 Phospho L aspartate | cytosol | 2.7.2.4 | lp_0979 or lp_2308 | -
dihydrodipicolinate synthase | Pyruvate + L Aspartate 4 semialdehyde → 2 H2O + H + 2 3 Dihydrodipicolinate | cytosol | - | lp_2123 or lp_2685 | -
dihydrodipicolinate reductase NADPH | 2 3 Dihydrodipicolinate + Nicotinamide adenine dinucleotide phosphate reduced + H → NADP+ + 2 3 4 5 Tetrahydrodipicolinate | cytosol | 1.3.1.26 | lp_1874 | -
tetrahydropicolinate succinylase | H2O + 2 3 4 5 Tetrahydrodipicolinate + Succinyl CoA → CoA + N Succinyl 2 L amino 6 oxoheptanedioate | cytosol | 2.3.1.117 | lp_2264 | -

Genes: lp_0339, lp_2855, lp_1923, lp_1874, lp_0572, lp_1346, lp_2570, lp_2264, lp_1713, lp_2758, PROTEIN_ASSOCIATION:, SUBSYSTEM:, S_PROTEIN_CLASS:, 4.1.2.5, lp_2185, lp_2123, lp_2685, lp_0571, lp_2535, lp_0979, lp_2308

Subsystem: Threonine and Lysine Metabolism